C_symbiosum (DriesClose/Validation-PaRMMoSaHN): L-phenylalanine degradation III
Organism: an organism or community that the file does not name
20 reactions and 10 genes.

- 2-Oxoglutarate + L-Tryptophan <=> L-Glutamate + Indolepyruvate in the cytosol. L-Tryptophan:2-oxoglutarate aminotransferase (EC 2.6.1.1, 2.6.1.57, 2.6.1.27), encoded by NOEMGP_12130 or NOEMGP_17970 or NOEMGP_22015. KEGG R00684; MetaNetX MNXR104947.
- 2-Oxoglutarate + L-Phenylalanine <=> L-Glutamate + Phenylpyruvate in the cytosol. L-Phenylalanine:2-oxoglutarate aminotransferase (EC 2.6.1.1, 2.6.1.57, 2.6.1.27), encoded by NOEMGP_12130 or NOEMGP_17970 or NOEMGP_18415 or NOEMGP_22015. MetaNetX MNXR102631.
- 2-Oxoglutarate + 5-Hydroxy-L-tryptophan <=> L-Glutamate + 5-Hydroxyindolepyruvate in the cytosol. 5-Hydroxy-L-tryptophan:2-oxoglutarate aminotransferase (EC 2.6.1.1, 2.6.1.57, 2.6.1.27), encoded by NOEMGP_12130 or NOEMGP_17970 or NOEMGP_22015. MetaNetX MNXR107675.
- NAD + Ethanol <=> H+ + NADH + Acetaldehyde in the cytosol. Ethanol:NAD+ oxidoreductase (EC 1.1.1.1), encoded by NOEMGP_11310 or NOEMGP_12930. KEGG R00754; MetaNetX MNXR95725.
- NAD + Glycerol <=> H+ + NADH + D-Glyceraldehyde in the cytosol. Glycerol:NAD+ oxidoreductase (EC 1.1.1.1), encoded by NOEMGP_00940 or NOEMGP_11310 or NOEMGP_12930. KEGG R01036; MetaNetX MNXR95709.
- NAD + Retinol <=> H+ + NADH + Retinal in the cytosol. Retinol:NAD+ oxidoreductase (EC 1.1.1.1), encoded by NOEMGP_11310 or NOEMGP_12930. KEGG R02124; MetaNetX MNXR103439.
- H+ + NADH + Propanal <=> NAD + Optal in the cytosol. Propane-1,3-diol:NAD+ 1-oxidoreductase (EC 1.1.1.1), encoded by NOEMGP_07960 or NOEMGP_11310 or NOEMGP_12930 or NOEMGP_14250 or NOEMGP_14885. KEGG R02377; MetaNetX MNXR95727.
- NAD + 2-phenylethanol <=> H+ + NADH + alpha-Tolualdehyde in the cytosol. Phenylethylalcohol:NAD+ oxidoreductase (EC 1.1.1.1), encoded by NOEMGP_11310 or NOEMGP_12930. KEGG R02611; MetaNetX MNXR95722.
- NAD + Tyrosol <=> H+ + NADH + 4-Hydroxyphenylacetaldehyde in the cytosol. 4-Hydroxyphenylethanol:NAD+ oxidoreductase (EC 1.1.1.1), encoded by NOEMGP_11310 or NOEMGP_12930. KEGG R04304; MetaNetX MNXR108795.
- NAD + 5beta-Cholestane-3alpha,7alpha,26-triol <=> H+ + NADH + 3alpha,7alpha-Dihydroxy-5beta-cholestan-26-al in the cytosol. rxn03282 (EC 1.1.1.1), encoded by NOEMGP_11310 or NOEMGP_12930. KEGG R04805; MetaNetX MNXR109129.
- NAD + 3,4-Dihydroxyphenylethyleneglycol <=> H+ + NADH + 3,4-Dihydroxymandelaldehyde in the cytosol. 3,4-Dihydroxyphenylethyleneglycol:NAD+ oxidoreductase (EC 1.1.1.1), encoded by NOEMGP_11310 or NOEMGP_12930. KEGG R04880; MetaNetX MNXR94833.
- NAD + Isoamyl alcohol <=> H+ + NADH + 3-Methylbutanal in the cytosol. 3-Methylbutanol:NAD(P) oxidoreductase (EC 1.1.1.1), encoded by NOEMGP_11310 or NOEMGP_12930. MetaNetX MNXR95720.
- NAD + 1-Naphthalenemethanol <=> H+ + NADH + 1-Naphthaldehyde in the cytosol. 1-hydroxymethylnaphthalene:NAD+ oxidoreductase (EC 1.1.1.1), encoded by NOEMGP_11310 or NOEMGP_12930. KEGG R06917; MetaNetX MNXR110642.
- NAD + (2-Naphthyl)methanol <=> H+ + NADH + 2-Naphthaldehyde in the cytosol. (2-naphthyl)methanol:NAD+ oxidoreductase (EC 1.1.1.1), encoded by NOEMGP_11310 or NOEMGP_12930. KEGG R06927; MetaNetX MNXR110652.
- H+ + NADH + Chloral hydrate => H2O + NAD + Trichloroethanol in the cytosol. Trichloroethanol:NAD+ oxidoreductase (EC 1.1.1.1), encoded by NOEMGP_11310 or NOEMGP_12930. KEGG R07105; MetaNetX MNXR110813.
- H+ + NADH + Aldophosphamide <=> NAD + Alcophosphamide in the cytosol. alcophosphamide:NAD+ oxidoreductase (EC 1.1.1.1), encoded by NOEMGP_11310 or NOEMGP_12930. KEGG R08281; MetaNetX MNXR111836.
- NAD + 2-Phenyl-1,3-propanediol monocarbamate <=> H+ + NADH + 3-Carbamoyl-2-phenylpropionaldehyde in the cytosol. 2-phenyl-1,3-propanediol monocarbamate:NAD+ oxidoreductase (EC 1.1.1.1), encoded by NOEMGP_11310 or NOEMGP_12930. KEGG R08306; MetaNetX MNXR111858.
- NAD + 4-Hydroxy-5-phenyltetrahydro-1,3-oxazin-2-one <=> H+ + NADH + 5-Phenyl-1,3-oxazinane-2,4-dione in the cytosol. 4-hydroxy-5-phenyltetrahydro-1,3-oxazin-2-one:NAD+ oxidoreductase (EC 1.1.1.1), encoded by NOEMGP_11310 or NOEMGP_12930. KEGG R08310; MetaNetX MNXR111862.
- NAD + trans-3-Chloro-2-propene-1-ol <=> H+ + NADH + 3-Chloroallyl aldehyde in the cytosol. trans-3-Chloro-2-propene-1-ol:NAD+ oxidoreductase (EC 1.1.1.1), encoded by NOEMGP_11310 or NOEMGP_12930. KEGG R05233; MetaNetX MNXR109409.
- NAD + cis-3-Chloro-2-propene-1-ol <=> H+ + NADH + cis-3-Chloroallyl aldehyde in the cytosol. cis-3-Chloro-2-propene-1-ol:NAD+ oxidoreductase (EC 1.1.1.1), encoded by NOEMGP_11310 or NOEMGP_12930. KEGG R05234; MetaNetX MNXR109410.

Genes: NOEMGP_12130, NOEMGP_17970, NOEMGP_22015, NOEMGP_18415, NOEMGP_11310, NOEMGP_12930, NOEMGP_00940, NOEMGP_07960, NOEMGP_14250, NOEMGP_14885